One subsystem of The Consensus Genome-Scale Metabolic Model of Yeast (kaistsystemsbiology/MEResource), a genome-scale metabolic model of Saccharomyces cerevisiae S288C: 8 reactions and 11 genes.
The model file names no subsystems; reactions are grouped by the subsystem or pathway that their identifiers have in BiGG, VMH, KEGG or MetaCyc, so a group may be only a fragment of its pathway.

1. D-fructose 1-phosphate D-glyceraldehyde-3-phosphate-lyase, EC 4.1.2.13
   D-fructose 1-phosphate <-> D-glyceraldehyde + dihydroxyacetone phosphate  (cytoplasm)
   Genes: FBA1 [YKL060C]

2. D-sorbitol dehydrogenase (D-fructose producing), EC 1.1.1.14
   D-glucitol + NAD -> D-fructose + H+ + NADH  (cytoplasm)
   Genes: SOR2 [YDL246C] or SOR1 [YJR159W]

3. ATP:D-fructose 6-phosphotransferase, EC 2.7.1.1
   ATP + D-fructose -> ADP + H+ + beta-D-Fructose 6-phosphate  (cytoplasm)
   Genes: NGK1 [YLR446W]

4. ATP:D-fructose-6-phosphate 2-phosphotransferase, EC 2.7.1.105, 3.1.3.46
   ATP + beta-D-Fructose 6-phosphate -> ADP + beta-D-fructose 2,6-bisphosphate + H+  (cytoplasm)
   Genes: YLR345W

5. fructose-2,6-bisphosphate 2-phosphatase, EC 3.1.3.46
   beta-D-fructose 2,6-bisphosphate + H2O -> D-fructose 6-phosphate + phosphate  (cytoplasm)
   Genes: YLR345W or FBP26 [YJL155C]

6. 6-phosphofructo-2-kinase, EC 2.7.1.105
   ATP + D-fructose 6-phosphate -> ADP + beta-D-fructose 2,6-bisphosphate + H+  (cytoplasm)
   Genes: PFK26 [YIL107C] or PFK27 [YOL136C]

7. mannose-1-phosphate guanylyltransferase, EC 2.7.7.13
   D-mannose 1-phosphate + GTP + H+ -> diphosphate + GDP-alpha-D-mannose  (cytoplasm)
   Genes: PSA1 [YDL055C]

8. [1,4-(N-Acetyl-beta-D-glucosaminyl)]n glycanohydrolase, EC 3.2.1.14
   chitin + H2O <-> N-Acetyl-D-glucosamine  (cytoplasm)
   Genes: CTS2 [YDR371W] or CTS1 [YLR286C]

Genes: PFK26, PFK27, FBA1, SOR2, SOR1, YLR345W, FBP26, PSA1, NGK1, CTS2, CTS1

Subsystem: Fructose and mannose metabolism